One subsystem of filtered-Reactions.tbl (DriesClose/Validation-PaRMMoSaHN), a genome-scale metabolic model of an organism or community that the file does not name: 17 reactions and 5 genes.

1. Ethanol:NAD+ oxidoreductase, EC 1.1.1.1
   NAD + Ethanol <-> H+ + NADH + Acetaldehyde  (cytosol)
   Genes: MAHDIM_12250

2. Glycerol:NAD+ oxidoreductase, EC 1.1.1.1
   NAD + Glycerol <-> H+ + NADH + D-Glyceraldehyde  (cytosol)
   Genes: MAHDIM_01965 or MAHDIM_02315 or MAHDIM_07010 or MAHDIM_10890 or MAHDIM_12250

3. Retinol:NAD+ oxidoreductase, EC 1.1.1.1
   NAD + Retinol <-> H+ + NADH + Retinal  (cytosol)
   Genes: MAHDIM_12250

4. Propane-1,3-diol:NAD+ 1-oxidoreductase, EC 1.1.1.1
   H+ + NADH + Propanal <-> NAD + Optal  (cytosol)
   Genes: MAHDIM_12250

5. Phenylethylalcohol:NAD+ oxidoreductase, EC 1.1.1.1
   NAD + 2-phenylethanol <-> H+ + NADH + alpha-Tolualdehyde  (cytosol)
   Genes: MAHDIM_12250

6. 4-Hydroxyphenylethanol:NAD+ oxidoreductase, EC 1.1.1.1
   NAD + Tyrosol <-> H+ + NADH + 4-Hydroxyphenylacetaldehyde  (cytosol)
   Genes: MAHDIM_12250

7. rxn03282, EC 1.1.1.1
   NAD + 5beta-Cholestane-3alpha,7alpha,26-triol <-> H+ + NADH + 3alpha,7alpha-Dihydroxy-5beta-cholestan-26-al  (cytosol)
   Genes: MAHDIM_12250

8. 3,4-Dihydroxyphenylethyleneglycol:NAD+ oxidoreductase, EC 1.1.1.1
   NAD + 3,4-Dihydroxyphenylethyleneglycol <-> H+ + NADH + 3,4-Dihydroxymandelaldehyde  (cytosol)
   Genes: MAHDIM_12250

9. 3-Methylbutanol:NAD(P) oxidoreductase, EC 1.1.1.1
   NAD + Isoamyl alcohol <-> H+ + NADH + 3-Methylbutanal  (cytosol)
   Genes: MAHDIM_12250

10. 1-hydroxymethylnaphthalene:NAD+ oxidoreductase, EC 1.1.1.1
   NAD + 1-Naphthalenemethanol <-> H+ + NADH + 1-Naphthaldehyde  (cytosol)
   Genes: MAHDIM_12250

11. (2-naphthyl)methanol:NAD+ oxidoreductase, EC 1.1.1.1
   NAD + (2-Naphthyl)methanol <-> H+ + NADH + 2-Naphthaldehyde  (cytosol)
   Genes: MAHDIM_12250

12. Trichloroethanol:NAD+ oxidoreductase, EC 1.1.1.1
   H+ + NADH + Chloral hydrate -> H2O + NAD + Trichloroethanol  (cytosol)
   Genes: MAHDIM_12250

13. alcophosphamide:NAD+ oxidoreductase, EC 1.1.1.1
   H+ + NADH + Aldophosphamide <-> NAD + Alcophosphamide  (cytosol)
   Genes: MAHDIM_12250

14. 2-phenyl-1,3-propanediol monocarbamate:NAD+ oxidoreductase, EC 1.1.1.1
   NAD + 2-Phenyl-1,3-propanediol monocarbamate <-> H+ + NADH + 3-Carbamoyl-2-phenylpropionaldehyde  (cytosol)
   Genes: MAHDIM_12250

15. 4-hydroxy-5-phenyltetrahydro-1,3-oxazin-2-one:NAD+ oxidoreductase, EC 1.1.1.1
   NAD + 4-Hydroxy-5-phenyltetrahydro-1,3-oxazin-2-one <-> H+ + NADH + 5-Phenyl-1,3-oxazinane-2,4-dione  (cytosol)
   Genes: MAHDIM_12250

16. trans-3-Chloro-2-propene-1-ol:NAD+ oxidoreductase, EC 1.1.1.1
   NAD + trans-3-Chloro-2-propene-1-ol <-> H+ + NADH + 3-Chloroallyl aldehyde  (cytosol)
   Genes: MAHDIM_12250

17. cis-3-Chloro-2-propene-1-ol:NAD+ oxidoreductase, EC 1.1.1.1
   NAD + cis-3-Chloro-2-propene-1-ol <-> H+ + NADH + cis-3-Chloroallyl aldehyde  (cytosol)
   Genes: MAHDIM_12250

Genes: MAHDIM_12250, MAHDIM_01965, MAHDIM_02315, MAHDIM_07010, MAHDIM_10890

Subsystem: acetaldehyde biosynthesis I